1122921.3 (emmamglass/ProbioticsAndWomensHealth): Alanine, aspartate and glutamate metabolism
Organism: Paenibacillus massiliensis 2301065 = DSM 16942
20 reactions and 43 genes.
The model file names no subsystems; reactions are grouped by the subsystem or pathway that their identifiers have in BiGG, VMH, KEGG or MetaCyc, so a group may be only a fragment of its pathway.
Identifiers like dms:E8L03_16195 are KEGG genes, often of other species, which seem to stand in for this genome's matching genes.

1. (S)-1-Pyrroline-5-Carboxylate:Nadp+ Oxidoreductase (rxn33563_c), EC 1.5.1.12
   1-Pyrroline-5-carboxylate + 2 H2O + NADP <-> NADPH + L-Glutamate + H+  (cytosol)
   Genes: dms:E8L03_16195 or slr:L21SP2_2298 or pbj:VN24_22430

2. 1-Pyrroline-5-Carboxylate Dehydrogenase (rxn32901_c), EC 1.5.1.12
   2 H2O + NAD + 1-Pyrroline-5-carboxylate <-> NADH + L-Glutamate + H+  (cytosol)
   Genes: dms:E8L03_16195 or slr:L21SP2_2298 or pbj:VN24_22430

3. GOGAT (rxn27889_c), EC 1.4.1.13
   NADP + 2 L-Glutamate <-> NADPH + 2-Oxoglutarate + L-Glutamine + H+  (cytosol)
   Genes: ppy:PPE_01118 or pkb:B4V02_11535 or pod:PODO_01625

4. 2-Oxoglutaramate amidohydrolase (rxn31885_c), EC 3.5.1.-, 3.5.1.111, 3.5.1.3
   2-Oxoglutaramate + H2O <-> NH3 + 2-Oxoglutarate  (cytosol)
   Genes: meg:DKB62_03995 or cthm:CFE_0449 or ppol:X809_30725

5. Glutamate Dehydrogenase 2 (rxn27887_c), EC 1.4.1.3, 1.4.1.4
   H2O + NADP + L-Glutamate <-> NADPH + NH3 + 2-Oxoglutarate + H+  (cytosol)
   Genes: ppy:PPE_01118 or pkb:B4V02_11535 or pnp:IJ22_37740 or pod:PODO_01625

6. ALT (rxn38029_c), EC 2.6.1.2
   2-Oxoglutarate + L-Alanine <-> Pyruvate + L-Glutamate  (cytosol)
   Genes: lrn:CMV25_06685

7. L-Alanine:NAD+ oxidoreductase (deaminating) (rxn00278_c), EC 1.4.1.1
   H2O + NAD + L-Alanine <-> NADH + NH3 + Pyruvate + H+  (cytosol)
   Genes: ppm:PPSC2_05270 or slim:SCL_1247 or bko:CKF48_04640

8. Alanine--Glyoxylate Aminotransferase (rxn32557_c), EC 2.6.1.44
   L-Alanine + Glyoxalate <-> Pyruvate + Glycine  (cytosol)
   Genes: plut:EI981_03285 or tfr:BR63_07000

9. Glutamate-Ammonia Ligase (rxn19836_c), EC 6.3.1.2
   ATP + NH3 + L-Glutamate -> ADP + Phosphate + L-Glutamine + H+  (cytosol)
   Genes: ppy:PPE_02598 or ppm:PPSC2_07325

10. GLUN (rxn30680_c), EC 3.5.1.2, 3.5.1.38, 6.3.5.4
   H2O + L-Glutamine -> NH3 + L-Glutamate  (cytosol)
   Genes: pta:HPL003_25055 or haxi:HAALTHF_04080n or pta:HPL003_20815 or pta:HPL003_25060 or hht:F506_08165 or mpl:Mpal_0836

11. Glucosamine--Fructose-6-Phosphate Aminotransferase (Isomerizing) (rxn32371_c), EC 2.6.1.16
   L-Glutamine + D-fructose-6-phosphate <-> L-Glutamate + D-Glucosamine phosphate  (cytosol)
   Genes: red:roselon_00100 or ppy:PPE_04214

12. 2-oxoglutarate-glutamate aminotransferase (rxn30355_c), EC 2.6.1.1
   2-Oxoglutarate + L-Aspartate <-> L-Glutamate + Oxaloacetate  (cytosol)
   Genes: tphg:FUT81_09625

13. 2-Oxosuccinamate amidohydrolase (rxn24177_c), EC 3.5.1.-, 3.5.1.3
   2-Oxosuccinamate + H2O <-> NH3 + Oxaloacetate  (cytosol)
   Genes: meg:DKB62_03995 or cthm:CFE_0449 or ppol:X809_30725

14. AS (rxn38046_c), EC 6.3.5.4
   H2O + ATP + L-Aspartate + L-Glutamine -> PPi + AMP + L-Glutamate + 2 H+ + L-Asparagine  (cytosol)
   Genes: ppm:PPSC2_19755 or acel:acsn021_37400 or kan:IMCC3317_28400

15. ASNN (rxn30618_c), EC 3.5.1.1, 3.5.1.38
   L-Asparagine + H2O -> NH3 + L-Aspartate  (cytosol)
   Genes: ppy:PPE_00754 or lec:LGMK_02530 or hht:F506_08165 or ppy:PPE_04746 or slau:SLA_1544

16. L-Aspartate ammonia-lyase (rxn00347_c), EC 3.5.1.38, 4.3.1.1
   L-Aspartate <-> Fumarate + NH3  (cytosol)
   Genes: pri:PRIO_3932 or ppm:PPSC2_17430 or nev:NTE_00759

17. 2-(Nomega-L-arginino)succinate arginine-lyase (fumarate-forming) (rxn27716_c), EC 4.3.2.1
   L-Argininosuccinate <-> L-Arginine + Fumarate  (cytosol)
   Genes: cbol:CGC65_22565 or pib:BBD41_16700

18. Aspartate Racemase (rxn00348_c), EC 5.1.1.13
   L-Aspartate <-> D-Aspartate  (cytosol)
   Genes: rmg:Rhom172_2417

19. L-ASPARTATE-OXIDASE-RXN (rxn32053_c), EC 1.4.3.16, 1.4.3.2
   H2O + O2 + L-Aspartate -> NH3 + H2O2 + Oxaloacetate  (cytosol)
   Genes: bss:BSUW23_13495 or moo:BWL13_01739

20. ARGSS (rxn27717_c), EC 6.3.4.5
   ATP + L-Aspartate + Citrulline -> PPi + AMP + 2 H+ + L-Argininosuccinate  (cytosol)
   Genes: pxl:BS614_30655